Pseudomonas_E_yamanorum_MAG_02_testmultiplegenomes (TheMEMOLab/SalmonMicrobialGenomeAtlas_SMGA): Lysine metabolism
Organism: an organism or community that the file does not name
11 reactions and 18 genes.

1. 5-aminopentanoate:2-oxoglutarate aminotransferase, EC 2.6.1.48
   5-Aminopentanoate + 2-Oxoglutarate ⇌ L-glutamate + 5-Oxopentanoate  (cytosol)
   Genes: Pseudomonas_E_yamanorum_MAG_02__testmultiplegenomes.RAST.CDS.3703

2. succinyldiaminopimelate transaminase, EC 2.6.1.17
   2-Oxoglutarate + N-Succinyl-LL-2,6-diaminoheptanedioate ⇌ L-glutamate + N-Succinyl-2-L-amino-6-oxoheptanedioate  (cytosol)
   Genes: Pseudomonas_E_yamanorum_MAG_02__testmultiplegenomes.RAST.CDS.629 or Pseudomonas_E_yamanorum_MAG_02__testmultiplegenomes.RAST.CDS.4996

3. dihydrodipicolinate synthase
   L-Aspartate 4-semialdehyde + Pyruvate → 2,3-Dihydrodipicolinate + 2 H2O + H+  (cytosol)
   Genes: Pseudomonas_E_yamanorum_MAG_02__testmultiplegenomes.RAST.CDS.2217 or Pseudomonas_E_yamanorum_MAG_02__testmultiplegenomes.RAST.CDS.5054 or Pseudomonas_E_yamanorum_MAG_02__testmultiplegenomes.RAST.CDS.578

4. dihydrodipicolinate reductase (NADPH), EC 1.3.1.26
   2,3-Dihydrodipicolinate + H+ + NADPH → NADP+ + 2,3,4,5-Tetrahydrodipicolinate  (cytosol)

5. tetrahydrodipicolinate succinylase, EC 2.3.1.117
   H2O + Succinyl-CoA + 2,3,4,5-Tetrahydrodipicolinate → CoA + N-Succinyl-2-L-amino-6-oxoheptanedioate  (cytosol)
   Genes: Pseudomonas_E_yamanorum_MAG_02__testmultiplegenomes.RAST.CDS.4868

6. L-2-Amino-6-oxopimelate conversion to 2,3,4,5-Tetrahydrodipicolinate (spontaneous)
   L-2-Amino-6-oxopimelate → H2O + H+ + 2,3,4,5-Tetrahydrodipicolinate  (cytosol)

7. L-pipecolate oxidase (1.5.3.7)
   L-pipecolic acid + O2 → Hydrogen peroxide + H+ + 1-piperideine-6-carboxylate  (cytosol)
   Genes: Pseudomonas_E_yamanorum_MAG_02__testmultiplegenomes.RAST.CDS.602

8. L-Lysine:oxygen 2-oxidoreductase (decarboxylating)
   L-lysine + O2 → 5-Aminopentanamide + CO2 + H2O  (cytosol)
   Genes: Pseudomonas_E_yamanorum_MAG_02__testmultiplegenomes.RAST.CDS.996

9. lysine decarboxylase, EC 4.1.1.18
   H+ + L-lysine → 1,5-Diaminopentane + CO2  (cytosol)
   Genes: Pseudomonas_E_yamanorum_MAG_02__testmultiplegenomes.RAST.CDS.3206 or Pseudomonas_E_yamanorum_MAG_02__testmultiplegenomes.RAST.CDS.1793

10. succinyl-diaminopimelate desuccinylase, EC 3.5.1.18
   H2O + N-Succinyl-LL-2,6-diaminoheptanedioate → LL-2,6-Diaminoheptanedioate + Succinate  (cytosol)
   Genes: (Pseudomonas_E_yamanorum_MAG_02__testmultiplegenomes.RAST.CDS.1690 or Pseudomonas_E_yamanorum_MAG_02__testmultiplegenomes.RAST.CDS.1432 or Pseudomonas_E_yamanorum_MAG_02__testmultiplegenomes.RAST.CDS.3922 or Pseudomonas_E_yamanorum_MAG_02__testmultiplegenomes.RAST.CDS.5263) or Pseudomonas_E_yamanorum_MAG_02__testmultiplegenomes.RAST.CDS.3303

11. diaminopimelate epimerase, EC 5.1.1.7
   LL-2,6-Diaminoheptanedioate ⇌ meso-2,6-Diaminoheptanedioate  (cytosol)
   Genes: Pseudomonas_E_yamanorum_MAG_02__testmultiplegenomes.RAST.CDS.2126 or Pseudomonas_E_yamanorum_MAG_02__testmultiplegenomes.RAST.CDS.5247